One subsystem of bin.4.permissive (franciscozorrilla/metaGEM), a genome-scale metabolic model of an organism or community that the file does not name: 3 reactions and 3 genes.
The model file names no subsystems; reactions are grouped by the subsystem or pathway that their identifiers have in BiGG, VMH, KEGG or MetaCyc, so a group may be only a fragment of its pathway.

1. Inositol catabolic reactions  lumped
   ATP + 2-Inosose => ADP + Dihydroxyacetone phosphate + 2 H+ + Malonate semialdehyde  (cytosol)
   Genes: NODE_118_length_3481_cov_5_267367

2. Alpha N arabinofuranosidase
   3 H2O + Alpha L Arabinan => 3 L-Arabinose  (extracellular space)
   Genes: NODE_60_length_14827_cov_4_962767

3. Maltodextrin glucosidase  dextrin
   2 H2O + Dextrin => 2 D-Glucose  (cytosol)
   Genes: NODE_20_length_34796_cov_4_974871

Genes: NODE_118_length_3481_cov_5_267367, NODE_60_length_14827_cov_4_962767, NODE_20_length_34796_cov_4_974871

Subsystem: Carbohydrates and related molecules